Fatty acid oxidation in Escherichia coli O45 H2 str 03 EN 705
Subsystem of AGORA2 Escherichia coli O45 H2 str 03 EN 705, a genome-scale metabolic model of Escherichia coli O45 H2 str 03 EN 705, version 2.01. It holds 10 reactions and 7 genes.

1. acetyl-CoA C-acyltransferase (butanoyl-CoA) (r), EC 2.3.1.16
   Acetyl-CoA + Butanoyl-CoA <-> 3-Oxohexanoyl-CoA + CoA  (cytosol)
   Genes: (KEU_RS0103695 or KEU_RS0106340) or (KEU_RS0103695 or KEU_RS0112860 or KEU_RS0106340)
   MetaNetX MNXR343

2. acetyl-CoA C-acyltransferase (hexanoyl-CoA) (r), EC 2.3.1.16
   Acetyl-CoA + Hexanoyl-CoA (n-C6:0CoA) <-> 3-Oxooctanoyl-CoA + CoA  (cytosol)
   Genes: KEU_RS0106340 or KEU_RS0103695
   MetaNetX MNXR344

3. acetyl-CoA C-acyltransferase (octanoyl-CoA) (r), EC 2.3.1.16
   Acetyl-CoA + Octanoyl-CoA (n-C8:0CoA) <-> 3-Oxodecanoyl-CoA + CoA  (cytosol)
   Genes: KEU_RS0103695 or KEU_RS0106340
   MetaNetX MNXR345

4. acetyl-CoA C-acyltransferase (decanoyl-CoA) (r), EC 2.3.1.16
   Acetyl-CoA + Decanoyl-CoA (n-C10:0CoA) <-> 3-Oxododecanoyl-CoA + CoA  (cytosol)
   Genes: KEU_RS0106340 or KEU_RS0103695
   MetaNetX MNXR346

5. acetyl-CoA C-acyltransferase (dodecanoyl-CoA) (r), EC 2.3.1.16
   Acetyl-CoA + Dodecanoyl-CoA (n-C12:0CoA) <-> 3-Oxotetradecanoyl-CoA + CoA  (cytosol)
   Genes: KEU_RS0103695 or KEU_RS0106340
   MetaNetX MNXR347

6. acetyl-CoA C-acyltransferase (tetradecanoyl-CoA) (r), EC 2.3.1.16
   Acetyl-CoA + Tetradecanoyl-CoA (n-C14:0CoA) <-> 3-oxopalmitoyl-CoA(4-) + CoA  (cytosol)
   Genes: KEU_RS0103695 or KEU_RS0106340
   MetaNetX MNXR348

7. Acetyl Coenzyme A Acp Transacylase, EC 2.3.1.38
   acyl carrier protein + Acetyl-CoA <-> Acetyl-ACP + CoA  (cytosol)
   Genes: KEU_RS0112120 and KEU_RS0112100
   MetaNetX MNXR35617

8. Butyrobetainyl-CoA conversion to crotonobetainyl-CoA
   gamma-butyrobetainyl-CoA + NAD+ <-> crotonobetainyl-CoA + H+ + NADH  (cytosol)

9. crotonobetainyl-CoA: carnitine CoA transferase, EC 2.8.3.21
   L-Carnitine + crotonobetainyl-CoA <-> L-Carnitinyl-CoA + crotonobetaine  (cytosol)
   Genes: KEU_RS0100970
   MetaNetX MNXR94174

10. Malonyl Coenzyme A-Acp Transacylase, EC 2.3.1.85
   acyl carrier protein + Malonyl-CoA <-> CoA + Malonyl-[acyl-carrier protein]  (cytosol)
   Genes: KEU_RS0112115
   MetaNetX MNXR35619

Genes: KEU_RS0103695, KEU_RS0106340, KEU_RS0112860, KEU_RS0112120, KEU_RS0112100, KEU_RS0100970, KEU_RS0112115